modelPP_hLF (edkerk/pcSecYeastSpecies): Reactions with no subsystem (part 15 of 115)
Organism: Komagataella phaffii GS115
18092 reactions and 849 genes.

2720. PAS_chr1-1_0447_DSB_OG_M1_ERNG_FLII_NG_Rot2p_complex ER Glycan trimming II
   H2O + PAS_chr1-1_0447_DSB_OG_M1_G2M9 -> D-Glucose + PAS_chr1-1_0447_DSB_OG_M1_G1M9  (endoplasmic reticulum)

2721. PAS_chr1-1_0447_DSB_OG_M1_ERNG_FLIII_NG_Rot2p_complex ER Glycan trimming III
   H2O + PAS_chr1-1_0447_DSB_OG_M1_G1M9 -> D-Glucose + PAS_chr1-1_0447_DSB_OG_M1_M9  (endoplasmic reticulum)

2722. PAS_chr1-1_0447_DSB_OG_M1_ERNG_FLIV_NG_Mns1p_complex ER demanosylation I
   H2O + PAS_chr1-1_0447_DSB_OG_M1_M9 -> D-Mannose + PAS_chr1-1_0447_DSB_OG_M1_M8  (endoplasmic reticulum)

2723. PAS_chr1-1_0447_DSB_OG_M1_M8_s_COPII_normal_ERGL1A_sec_Sec12p_Sar1p_Sec23p_Sec24p_Erv29p_Bet1p_Bos1p_complex Pre budding complex forming for soluble proteins
   H2O + GTP + PAS_chr1-1_0447_DSB_OG_M1_M8 -> Phosphate + H+ + GDP + PAS_chr1-1_0447_DSB_OG_M1_M8_COP_coated  (endoplasmic reticulum)

2724. PAS_chr1-1_0447_DSB_OG_M1_M8_s_COPII_normal_ERGL1A_sec_Sec12p_Sar1p_Shl23p_Lst1p_Erv29p_Bet1p_Bos1p_complex Pre budding complex forming for soluble proteins
   H2O + GTP + PAS_chr1-1_0447_DSB_OG_M1_M8 -> Phosphate + H+ + GDP + PAS_chr1-1_0447_DSB_OG_M1_M8_COP_coated  (endoplasmic reticulum)

2725. PAS chr1-1 0447 DSB OG M1 M9 ERAD misfold sec Kar2p complex
   9 ATP + 9 H2O + PAS_chr1-1_0447_DSB_OG_M1_M9 -> 9 ADP + 9 Phosphate + 9 H+ + PAS_chr1-1_0447_DSB_OG_M1_M9_misf  (endoplasmic reticulum)

2726. PAS chr1-1 0447 DSB OG M1 M9 ERAD2A sec Pdi1p complex
   2 Reduced glutathione + PAS_chr1-1_0447_DSB_OG_M1_M9_misf -> 2 H+ + Oxidized glutathione + PAS_chr1-1_0447_DSB_OG_M1_M9_misf_G1  (endoplasmic reticulum)

2727. PAS_chr1-1_0447_DSB_OG_M1_M9_ER demanosylation_s_ERAD3A_sec_Mns1p_complex
   H2O + PAS_chr1-1_0447_DSB_OG_M1_M9_misf_G1 -> D-Mannose + PAS_chr1-1_0447_DSB_OG_M1_M9_misf_G2  (endoplasmic reticulum)

2728. PAS_chr1-1_0447_DSB_OG_M1_M9_ERNG_FL_NG_Htm1p_Pdi1P complex ER demanosylation
   H2O + PAS_chr1-1_0447_DSB_OG_M1_M9_misf_G2 -> D-Mannose + PAS_chr1-1_0447_DSB_OG_M1_M9_misf_G3  (endoplasmic reticulum)

2729. PAS chr1-1 0447 DSB OG M1 M9 GPImisfoldII
   PAS_chr1-1_0447_DSB_OG_M1_M9_misf_G3 -> PAS_chr1-1_0447_DSB_OG_M1_M9_misf_G4  (endoplasmic reticulum)

2730. PAS_chr1-1_0447_DSB_OG_M1_M9_Survaliancecplx formation of misfoled protein_Yos9p_Hrd3p_Hrd1p_Usa1p_Der1p
   PAS_chr1-1_0447_DSB_OG_M1_M9_misf_G4 -> PAS_chr1-1_0447_DSB_OG_M1_M9_misf_G5  (endoplasmic reticulum)

2731. PAS chr1-1 0447 DSB OG M1 M9 cycle accumulation sec pdi1p ero1p complex
   10 Oxygen + 20 Reduced glutathione + PAS_chr1-1_0447_DSB_OG_M1_M9_misf -> 10 H2O2 + 10 Oxidized glutathione + PAS_chr1-1_0447_DSB_OG_M1_M9_misf2  (endoplasmic reticulum)

2732. PAS chr1-1 0447 DSB OG M1 M9 cycle accumulation sec acc kar2p complex
   90 ATP + 90 H2O + PAS_chr1-1_0447_DSB_OG_M1_M9_misf2 -> 90 ADP + 90 Phosphate + 90 H+ + PAS_chr1-1_0447_DSB_OG_M1_M9_misfolding_acc  (endoplasmic reticulum)

2733. PAS_chr1-3_0066_ERNG_NG_OSTC_complex ER N-glycosylation
   2 (Glc)3(GlcNAc)2(Man)9(PP-Dol)1 + PAS_chr1-3_0066 -> 2 Dolichyl phosphate + PAS_chr1-3_0066_G3M9  (endoplasmic reticulum)

2734. PAS_chr1-3_0066_ERNG_FLI_NG_Cwh41p_complex ER Glycan trimming I
   2 H2O + PAS_chr1-3_0066_G3M9 -> 2 D-Glucose + PAS_chr1-3_0066_G2M9  (endoplasmic reticulum)

2735. PAS_chr1-3_0066_ERNG_FLII_NG_Rot2p_complex ER Glycan trimming II
   2 H2O + PAS_chr1-3_0066_G2M9 -> 2 D-Glucose + PAS_chr1-3_0066_G1M9  (endoplasmic reticulum)

2736. PAS_chr1-3_0066_ERNG_FLIII_NG_Rot2p_complex ER Glycan trimming III
   2 H2O + PAS_chr1-3_0066_G1M9 -> 2 D-Glucose + PAS_chr1-3_0066_M9  (endoplasmic reticulum)

2737. PAS_chr1-3_0066_ERNG_FLIV_NG_Mns1p_complex ER demanosylation I
   2 H2O + PAS_chr1-3_0066_M9 -> 2 D-Mannose + PAS_chr1-3_0066_M8  (endoplasmic reticulum)

2738. PAS_chr1-3_0066_M8_COPII_TransM_ERGL1B_sec_Sec12p_Sar1p_Sec23p_Sec24p_Bet1p_Bos1p_complex Pre budding complex forming for soluble proteins
   H2O + GTP + PAS_chr1-3_0066_M8 -> Phosphate + H+ + GDP + PAS_chr1-3_0066_M8_COP_coated  (endoplasmic reticulum)

2739. PAS_chr1-3_0066_M8_COPII_TransM_ERGL1B_sec_Sec12p_Sar1p_Shl23p_Lst1p_Bet1p_Bos1p_complex Pre budding complex forming for soluble proteins
   H2O + GTP + PAS_chr1-3_0066_M8 -> Phosphate + H+ + GDP + PAS_chr1-3_0066_M8_COP_coated  (endoplasmic reticulum)

2740. PAS chr1-3 0066 M9 ERAD misfold sec Kar2p complex
   21 ATP + 21 H2O + PAS_chr1-3_0066_M9 -> 21 ADP + 21 Phosphate + 21 H+ + PAS_chr1-3_0066_M9_misf  (endoplasmic reticulum)

2741. PAS chr1-3 0066 M9 ERAD2B
   PAS_chr1-3_0066_M9_misf -> PAS_chr1-3_0066_M9_misf_G1  (endoplasmic reticulum)

2742. PAS_chr1-3_0066_M9_ER demanosylation_s_ERAD3A_sec_Mns1p_complex
   2 H2O + PAS_chr1-3_0066_M9_misf_G1 -> 2 D-Mannose + PAS_chr1-3_0066_M9_misf_G2  (endoplasmic reticulum)

2743. PAS_chr1-3_0066_M9_ERNG_FL_NG_Htm1p_Pdi1P complex ER demanosylation
   2 H2O + PAS_chr1-3_0066_M9_misf_G2 -> 2 D-Mannose + PAS_chr1-3_0066_M9_misf_G3  (endoplasmic reticulum)

2744. PAS chr1-3 0066 M9 GPImisfoldII
   PAS_chr1-3_0066_M9_misf_G3 -> PAS_chr1-3_0066_M9_misf_G4  (endoplasmic reticulum)

2745. PAS chr1-3 0066 M9 sec Ubc6p Ubc7p Hrd1p Hrd3p Der1p complex
   PAS_chr1-3_0066_M9_misf_G4 -> PAS_chr1-3_0066_M9_misf_G5  (endoplasmic reticulum)

2746. PAS chr1-3 0066 M9 ERADM2 sec Ubc6p Ubc7p Doa10p complex
   PAS_chr1-3_0066_M9_misf_G4 -> PAS_chr1-3_0066_M9_misf_G5  (endoplasmic reticulum)

2747. PAS chr1-3 0066 M9 cycle accumulation
   PAS_chr1-3_0066_M9_misf -> PAS_chr1-3_0066_M9_misf2  (endoplasmic reticulum)

2748. PAS chr1-3 0066 M9 cycle accumulation sec acc kar2p complex
   210 ATP + 210 H2O + PAS_chr1-3_0066_M9_misf2 -> 210 ADP + 210 Phosphate + 210 H+ + PAS_chr1-3_0066_M9_misfolding_acc  (endoplasmic reticulum)

2749. PAS_chr1-3_0138_ERNG_NG_OSTC_complex ER N-glycosylation
   2 (Glc)3(GlcNAc)2(Man)9(PP-Dol)1 + PAS_chr1-3_0138 -> 2 Dolichyl phosphate + PAS_chr1-3_0138_G3M9  (endoplasmic reticulum)

2750. PAS_chr1-3_0138_ERNG_FLI_NG_Cwh41p_complex ER Glycan trimming I
   2 H2O + PAS_chr1-3_0138_G3M9 -> 2 D-Glucose + PAS_chr1-3_0138_G2M9  (endoplasmic reticulum)

2751. PAS_chr1-3_0138_ERNG_FLII_NG_Rot2p_complex ER Glycan trimming II
   2 H2O + PAS_chr1-3_0138_G2M9 -> 2 D-Glucose + PAS_chr1-3_0138_G1M9  (endoplasmic reticulum)

2752. PAS_chr1-3_0138_ERNG_FLIII_NG_Rot2p_complex ER Glycan trimming III
   2 H2O + PAS_chr1-3_0138_G1M9 -> 2 D-Glucose + PAS_chr1-3_0138_M9  (endoplasmic reticulum)

2753. PAS_chr1-3_0138_ERNG_FLIV_NG_Mns1p_complex ER demanosylation I
   2 H2O + PAS_chr1-3_0138_M9 -> 2 D-Mannose + PAS_chr1-3_0138_M8  (endoplasmic reticulum)

2754. PAS_chr1-3_0138_M8_COPII_TransM_ERGL1B_sec_Sec12p_Sar1p_Sec23p_Sec24p_Bet1p_Bos1p_complex Pre budding complex forming for soluble proteins
   H2O + GTP + PAS_chr1-3_0138_M8 -> Phosphate + H+ + GDP + PAS_chr1-3_0138_M8_COP_coated  (endoplasmic reticulum)

2755. PAS_chr1-3_0138_M8_COPII_TransM_ERGL1B_sec_Sec12p_Sar1p_Shl23p_Lst1p_Bet1p_Bos1p_complex Pre budding complex forming for soluble proteins
   H2O + GTP + PAS_chr1-3_0138_M8 -> Phosphate + H+ + GDP + PAS_chr1-3_0138_M8_COP_coated  (endoplasmic reticulum)

2756. PAS chr1-3 0138 M9 ERAD misfold sec Kar2p complex
   10 ATP + 10 H2O + PAS_chr1-3_0138_M9 -> 10 ADP + 10 Phosphate + 10 H+ + PAS_chr1-3_0138_M9_misf  (endoplasmic reticulum)

2757. PAS chr1-3 0138 M9 ERAD2B
   PAS_chr1-3_0138_M9_misf -> PAS_chr1-3_0138_M9_misf_G1  (endoplasmic reticulum)

2758. PAS_chr1-3_0138_M9_ER demanosylation_s_ERAD3A_sec_Mns1p_complex
   2 H2O + PAS_chr1-3_0138_M9_misf_G1 -> 2 D-Mannose + PAS_chr1-3_0138_M9_misf_G2  (endoplasmic reticulum)

2759. PAS_chr1-3_0138_M9_ERNG_FL_NG_Htm1p_Pdi1P complex ER demanosylation
   2 H2O + PAS_chr1-3_0138_M9_misf_G2 -> 2 D-Mannose + PAS_chr1-3_0138_M9_misf_G3  (endoplasmic reticulum)

2760. PAS chr1-3 0138 M9 GPImisfoldII
   PAS_chr1-3_0138_M9_misf_G3 -> PAS_chr1-3_0138_M9_misf_G4  (endoplasmic reticulum)

2761. PAS_chr1-3_0138_M9_Survaliancecplx formation of misfoled protein_Yos9p_Hrd3p_Hrd1p_Usa1p_Der1p
   PAS_chr1-3_0138_M9_misf_G4 -> PAS_chr1-3_0138_M9_misf_G5  (endoplasmic reticulum)

2762. PAS chr1-3 0138 M9 cycle accumulation
   PAS_chr1-3_0138_M9_misf -> PAS_chr1-3_0138_M9_misf2  (endoplasmic reticulum)

2763. PAS chr1-3 0138 M9 cycle accumulation sec acc kar2p complex
   100 ATP + 100 H2O + PAS_chr1-3_0138_M9_misf2 -> 100 ADP + 100 Phosphate + 100 H+ + PAS_chr1-3_0138_M9_misfolding_acc  (endoplasmic reticulum)

2764. PAS_chr1-3_0153_ERNG_NG_OSTC_complex ER N-glycosylation
   2 (Glc)3(GlcNAc)2(Man)9(PP-Dol)1 + PAS_chr1-3_0153 -> 2 Dolichyl phosphate + PAS_chr1-3_0153_G3M9  (endoplasmic reticulum)

2765. PAS_chr1-3_0153_ERNG_FLI_NG_Cwh41p_complex ER Glycan trimming I
   2 H2O + PAS_chr1-3_0153_G3M9 -> 2 D-Glucose + PAS_chr1-3_0153_G2M9  (endoplasmic reticulum)

2766. PAS_chr1-3_0153_ERNG_FLII_NG_Rot2p_complex ER Glycan trimming II
   2 H2O + PAS_chr1-3_0153_G2M9 -> 2 D-Glucose + PAS_chr1-3_0153_G1M9  (endoplasmic reticulum)

2767. PAS_chr1-3_0153_ERNG_FLIII_NG_Rot2p_complex ER Glycan trimming III
   2 H2O + PAS_chr1-3_0153_G1M9 -> 2 D-Glucose + PAS_chr1-3_0153_M9  (endoplasmic reticulum)

2768. PAS_chr1-3_0153_ERNG_FLIV_NG_Mns1p_complex ER demanosylation I
   2 H2O + PAS_chr1-3_0153_M9 -> 2 D-Mannose + PAS_chr1-3_0153_M8  (endoplasmic reticulum)

2769. PAS_chr1-3_0153_M8_COPII_TransM_ERGL1B_sec_Sec12p_Sar1p_Sec23p_Sec24p_Bet1p_Bos1p_complex Pre budding complex forming for soluble proteins
   H2O + GTP + PAS_chr1-3_0153_M8 -> Phosphate + H+ + GDP + PAS_chr1-3_0153_M8_COP_coated  (endoplasmic reticulum)

2770. PAS_chr1-3_0153_M8_COPII_TransM_ERGL1B_sec_Sec12p_Sar1p_Shl23p_Lst1p_Bet1p_Bos1p_complex Pre budding complex forming for soluble proteins
   H2O + GTP + PAS_chr1-3_0153_M8 -> Phosphate + H+ + GDP + PAS_chr1-3_0153_M8_COP_coated  (endoplasmic reticulum)

2771. PAS chr1-3 0153 M9 ERAD misfold sec Kar2p complex
   13 ATP + 13 H2O + PAS_chr1-3_0153_M9 -> 13 ADP + 13 Phosphate + 13 H+ + PAS_chr1-3_0153_M9_misf  (endoplasmic reticulum)

2772. PAS chr1-3 0153 M9 ERAD2B
   PAS_chr1-3_0153_M9_misf -> PAS_chr1-3_0153_M9_misf_G1  (endoplasmic reticulum)

2773. PAS_chr1-3_0153_M9_ER demanosylation_s_ERAD3A_sec_Mns1p_complex
   2 H2O + PAS_chr1-3_0153_M9_misf_G1 -> 2 D-Mannose + PAS_chr1-3_0153_M9_misf_G2  (endoplasmic reticulum)

2774. PAS_chr1-3_0153_M9_ERNG_FL_NG_Htm1p_Pdi1P complex ER demanosylation
   2 H2O + PAS_chr1-3_0153_M9_misf_G2 -> 2 D-Mannose + PAS_chr1-3_0153_M9_misf_G3  (endoplasmic reticulum)

2775. PAS chr1-3 0153 M9 GPImisfoldII
   PAS_chr1-3_0153_M9_misf_G3 -> PAS_chr1-3_0153_M9_misf_G4  (endoplasmic reticulum)

2776. PAS chr1-3 0153 M9 sec Ubc6p Ubc7p Hrd1p Hrd3p Der1p complex
   PAS_chr1-3_0153_M9_misf_G4 -> PAS_chr1-3_0153_M9_misf_G5  (endoplasmic reticulum)

2777. PAS chr1-3 0153 M9 ERADM2 sec Ubc6p Ubc7p Doa10p complex
   PAS_chr1-3_0153_M9_misf_G4 -> PAS_chr1-3_0153_M9_misf_G5  (endoplasmic reticulum)

2778. PAS chr1-3 0153 M9 cycle accumulation
   PAS_chr1-3_0153_M9_misf -> PAS_chr1-3_0153_M9_misf2  (endoplasmic reticulum)

2779. PAS chr1-3 0153 M9 cycle accumulation sec acc kar2p complex
   130 ATP + 130 H2O + PAS_chr1-3_0153_M9_misf2 -> 130 ADP + 130 Phosphate + 130 H+ + PAS_chr1-3_0153_M9_misfolding_acc  (endoplasmic reticulum)

2780. PAS_chr1-3_0156_OG_M1_ERNG_NG_OSTC_complex ER N-glycosylation
   (Glc)3(GlcNAc)2(Man)9(PP-Dol)1 + PAS_chr1-3_0156_OG_M1 -> Dolichyl phosphate + PAS_chr1-3_0156_OG_M1_G3M9  (endoplasmic reticulum)

2781. PAS_chr1-3_0156_OG_M1_ERNG_FLI_NG_Cwh41p_complex ER Glycan trimming I
   H2O + PAS_chr1-3_0156_OG_M1_G3M9 -> D-Glucose + PAS_chr1-3_0156_OG_M1_G2M9  (endoplasmic reticulum)

2782. PAS_chr1-3_0156_OG_M1_ERNG_FLII_NG_Rot2p_complex ER Glycan trimming II
   H2O + PAS_chr1-3_0156_OG_M1_G2M9 -> D-Glucose + PAS_chr1-3_0156_OG_M1_G1M9  (endoplasmic reticulum)

2783. PAS_chr1-3_0156_OG_M1_ERNG_FLIII_NG_Rot2p_complex ER Glycan trimming III
   H2O + PAS_chr1-3_0156_OG_M1_G1M9 -> D-Glucose + PAS_chr1-3_0156_OG_M1_M9  (endoplasmic reticulum)

2784. PAS_chr1-3_0156_OG_M1_ERNG_FLIV_NG_Mns1p_complex ER demanosylation I
   H2O + PAS_chr1-3_0156_OG_M1_M9 -> D-Mannose + PAS_chr1-3_0156_OG_M1_M8  (endoplasmic reticulum)

2785. PAS_chr1-3_0156_OG_M1_M8_COPII_TransM_ERGL1B_sec_Sec12p_Sar1p_Sec23p_Sec24p_Bet1p_Bos1p_complex Pre budding complex forming for soluble proteins
   H2O + GTP + PAS_chr1-3_0156_OG_M1_M8 -> Phosphate + H+ + GDP + PAS_chr1-3_0156_OG_M1_M8_COP_coated  (endoplasmic reticulum)

2786. PAS_chr1-3_0156_OG_M1_M8_COPII_TransM_ERGL1B_sec_Sec12p_Sar1p_Shl23p_Lst1p_Bet1p_Bos1p_complex Pre budding complex forming for soluble proteins
   H2O + GTP + PAS_chr1-3_0156_OG_M1_M8 -> Phosphate + H+ + GDP + PAS_chr1-3_0156_OG_M1_M8_COP_coated  (endoplasmic reticulum)

2787. PAS chr1-3 0156 OG M1 M9 ERAD misfold sec Kar2p complex
   7 ATP + 7 H2O + PAS_chr1-3_0156_OG_M1_M9 -> 7 ADP + 7 Phosphate + 7 H+ + PAS_chr1-3_0156_OG_M1_M9_misf  (endoplasmic reticulum)

2788. PAS chr1-3 0156 OG M1 M9 ERAD2B
   PAS_chr1-3_0156_OG_M1_M9_misf -> PAS_chr1-3_0156_OG_M1_M9_misf_G1  (endoplasmic reticulum)

2789. PAS_chr1-3_0156_OG_M1_M9_ER demanosylation_s_ERAD3A_sec_Mns1p_complex
   H2O + PAS_chr1-3_0156_OG_M1_M9_misf_G1 -> D-Mannose + PAS_chr1-3_0156_OG_M1_M9_misf_G2  (endoplasmic reticulum)

2790. PAS_chr1-3_0156_OG_M1_M9_ERNG_FL_NG_Htm1p_Pdi1P complex ER demanosylation
   H2O + PAS_chr1-3_0156_OG_M1_M9_misf_G2 -> D-Mannose + PAS_chr1-3_0156_OG_M1_M9_misf_G3  (endoplasmic reticulum)

2791. PAS chr1-3 0156 OG M1 M9 GPImisfoldII
   PAS_chr1-3_0156_OG_M1_M9_misf_G3 -> PAS_chr1-3_0156_OG_M1_M9_misf_G4  (endoplasmic reticulum)

2792. PAS chr1-3 0156 OG M1 M9 sec Ubc6p Ubc7p Hrd1p Hrd3p Der1p complex
   PAS_chr1-3_0156_OG_M1_M9_misf_G4 -> PAS_chr1-3_0156_OG_M1_M9_misf_G5  (endoplasmic reticulum)

2793. PAS chr1-3 0156 OG M1 M9 ERADM2 sec Ubc6p Ubc7p Doa10p complex
   PAS_chr1-3_0156_OG_M1_M9_misf_G4 -> PAS_chr1-3_0156_OG_M1_M9_misf_G5  (endoplasmic reticulum)

2794. PAS chr1-3 0156 OG M1 M9 cycle accumulation
   PAS_chr1-3_0156_OG_M1_M9_misf -> PAS_chr1-3_0156_OG_M1_M9_misf2  (endoplasmic reticulum)

2795. PAS chr1-3 0156 OG M1 M9 cycle accumulation sec acc kar2p complex
   70 ATP + 70 H2O + PAS_chr1-3_0156_OG_M1_M9_misf2 -> 70 ADP + 70 Phosphate + 70 H+ + PAS_chr1-3_0156_OG_M1_M9_misfolding_acc  (endoplasmic reticulum)

2796. PAS_chr1-3_0225_OG_M1_ERNG_NG_OSTC_complex ER N-glycosylation
   (Glc)3(GlcNAc)2(Man)9(PP-Dol)1 + PAS_chr1-3_0225_OG_M1 -> Dolichyl phosphate + PAS_chr1-3_0225_OG_M1_G3M9  (endoplasmic reticulum)

2797. PAS_chr1-3_0225_OG_M1_ERNG_FLI_NG_Cwh41p_complex ER Glycan trimming I
   H2O + PAS_chr1-3_0225_OG_M1_G3M9 -> D-Glucose + PAS_chr1-3_0225_OG_M1_G2M9  (endoplasmic reticulum)

2798. PAS_chr1-3_0225_OG_M1_ERNG_FLII_NG_Rot2p_complex ER Glycan trimming II
   H2O + PAS_chr1-3_0225_OG_M1_G2M9 -> D-Glucose + PAS_chr1-3_0225_OG_M1_G1M9  (endoplasmic reticulum)

2799. PAS_chr1-3_0225_OG_M1_ERNG_FLIII_NG_Rot2p_complex ER Glycan trimming III
   H2O + PAS_chr1-3_0225_OG_M1_G1M9 -> D-Glucose + PAS_chr1-3_0225_OG_M1_M9  (endoplasmic reticulum)

2800. PAS_chr1-3_0225_OG_M1_ERNG_FLIV_NG_Mns1p_complex ER demanosylation I
   H2O + PAS_chr1-3_0225_OG_M1_M9 -> D-Mannose + PAS_chr1-3_0225_OG_M1_M8  (endoplasmic reticulum)

2801. PAS_chr1-3_0225_OG_M1_M8_COPII_TransM_ERGL1B_sec_Sec12p_Sar1p_Sec23p_Sec24p_Bet1p_Bos1p_complex Pre budding complex forming for soluble proteins
   H2O + GTP + PAS_chr1-3_0225_OG_M1_M8 -> Phosphate + H+ + GDP + PAS_chr1-3_0225_OG_M1_M8_COP_coated  (endoplasmic reticulum)

2802. PAS_chr1-3_0225_OG_M1_M8_COPII_TransM_ERGL1B_sec_Sec12p_Sar1p_Shl23p_Lst1p_Bet1p_Bos1p_complex Pre budding complex forming for soluble proteins
   H2O + GTP + PAS_chr1-3_0225_OG_M1_M8 -> Phosphate + H+ + GDP + PAS_chr1-3_0225_OG_M1_M8_COP_coated  (endoplasmic reticulum)

2803. PAS chr1-3 0225 OG M1 M9 ERAD misfold sec Kar2p complex
   43 ATP + 43 H2O + PAS_chr1-3_0225_OG_M1_M9 -> 43 ADP + 43 Phosphate + 43 H+ + PAS_chr1-3_0225_OG_M1_M9_misf  (endoplasmic reticulum)

2804. PAS chr1-3 0225 OG M1 M9 ERAD2B
   PAS_chr1-3_0225_OG_M1_M9_misf -> PAS_chr1-3_0225_OG_M1_M9_misf_G1  (endoplasmic reticulum)

2805. PAS_chr1-3_0225_OG_M1_M9_ER demanosylation_s_ERAD3A_sec_Mns1p_complex
   H2O + PAS_chr1-3_0225_OG_M1_M9_misf_G1 -> D-Mannose + PAS_chr1-3_0225_OG_M1_M9_misf_G2  (endoplasmic reticulum)

2806. PAS_chr1-3_0225_OG_M1_M9_ERNG_FL_NG_Htm1p_Pdi1P complex ER demanosylation
   H2O + PAS_chr1-3_0225_OG_M1_M9_misf_G2 -> D-Mannose + PAS_chr1-3_0225_OG_M1_M9_misf_G3  (endoplasmic reticulum)

2807. PAS chr1-3 0225 OG M1 M9 GPImisfoldII
   PAS_chr1-3_0225_OG_M1_M9_misf_G3 -> PAS_chr1-3_0225_OG_M1_M9_misf_G4  (endoplasmic reticulum)

2808. PAS chr1-3 0225 OG M1 M9 sec Ubc6p Ubc7p Hrd1p Hrd3p Der1p complex
   PAS_chr1-3_0225_OG_M1_M9_misf_G4 -> PAS_chr1-3_0225_OG_M1_M9_misf_G5  (endoplasmic reticulum)

2809. PAS chr1-3 0225 OG M1 M9 ERADM2 sec Ubc6p Ubc7p Doa10p complex
   PAS_chr1-3_0225_OG_M1_M9_misf_G4 -> PAS_chr1-3_0225_OG_M1_M9_misf_G5  (endoplasmic reticulum)

2810. PAS chr1-3 0225 OG M1 M9 cycle accumulation
   PAS_chr1-3_0225_OG_M1_M9_misf -> PAS_chr1-3_0225_OG_M1_M9_misf2  (endoplasmic reticulum)

2811. PAS chr1-3 0225 OG M1 M9 cycle accumulation sec acc kar2p complex
   430 ATP + 430 H2O + PAS_chr1-3_0225_OG_M1_M9_misf2 -> 430 ADP + 430 Phosphate + 430 H+ + PAS_chr1-3_0225_OG_M1_M9_misfolding_acc  (endoplasmic reticulum)

2812. PAS_chr1-4_0017_OG_M1_ERNG_NG_OSTC_complex ER N-glycosylation
   2 (Glc)3(GlcNAc)2(Man)9(PP-Dol)1 + PAS_chr1-4_0017_OG_M1 -> 2 Dolichyl phosphate + PAS_chr1-4_0017_OG_M1_G3M9  (endoplasmic reticulum)

2813. PAS_chr1-4_0017_OG_M1_ERNG_FLI_NG_Cwh41p_complex ER Glycan trimming I
   2 H2O + PAS_chr1-4_0017_OG_M1_G3M9 -> 2 D-Glucose + PAS_chr1-4_0017_OG_M1_G2M9  (endoplasmic reticulum)

2814. PAS_chr1-4_0017_OG_M1_ERNG_FLII_NG_Rot2p_complex ER Glycan trimming II
   2 H2O + PAS_chr1-4_0017_OG_M1_G2M9 -> 2 D-Glucose + PAS_chr1-4_0017_OG_M1_G1M9  (endoplasmic reticulum)

2815. PAS_chr1-4_0017_OG_M1_ERNG_FLIII_NG_Rot2p_complex ER Glycan trimming III
   2 H2O + PAS_chr1-4_0017_OG_M1_G1M9 -> 2 D-Glucose + PAS_chr1-4_0017_OG_M1_M9  (endoplasmic reticulum)

2816. PAS_chr1-4_0017_OG_M1_ERNG_FLIV_NG_Mns1p_complex ER demanosylation I
   2 H2O + PAS_chr1-4_0017_OG_M1_M9 -> 2 D-Mannose + PAS_chr1-4_0017_OG_M1_M8  (endoplasmic reticulum)

2817. PAS_chr1-4_0017_OG_M1_M8_COPII_TransM_ERGL1B_sec_Sec12p_Sar1p_Sec23p_Sec24p_Bet1p_Bos1p_complex Pre budding complex forming for soluble proteins
   H2O + GTP + PAS_chr1-4_0017_OG_M1_M8 -> Phosphate + H+ + GDP + PAS_chr1-4_0017_OG_M1_M8_COP_coated  (endoplasmic reticulum)

2818. PAS_chr1-4_0017_OG_M1_M8_COPII_TransM_ERGL1B_sec_Sec12p_Sar1p_Shl23p_Lst1p_Bet1p_Bos1p_complex Pre budding complex forming for soluble proteins
   H2O + GTP + PAS_chr1-4_0017_OG_M1_M8 -> Phosphate + H+ + GDP + PAS_chr1-4_0017_OG_M1_M8_COP_coated  (endoplasmic reticulum)

2819. PAS chr1-4 0017 OG M1 M9 ERAD misfold sec Kar2p complex
   15 ATP + 15 H2O + PAS_chr1-4_0017_OG_M1_M9 -> 15 ADP + 15 Phosphate + 15 H+ + PAS_chr1-4_0017_OG_M1_M9_misf  (endoplasmic reticulum)

2820. PAS chr1-4 0017 OG M1 M9 ERAD2B
   PAS_chr1-4_0017_OG_M1_M9_misf -> PAS_chr1-4_0017_OG_M1_M9_misf_G1  (endoplasmic reticulum)

2821. PAS_chr1-4_0017_OG_M1_M9_ER demanosylation_s_ERAD3A_sec_Mns1p_complex
   2 H2O + PAS_chr1-4_0017_OG_M1_M9_misf_G1 -> 2 D-Mannose + PAS_chr1-4_0017_OG_M1_M9_misf_G2  (endoplasmic reticulum)

2822. PAS_chr1-4_0017_OG_M1_M9_ERNG_FL_NG_Htm1p_Pdi1P complex ER demanosylation
   2 H2O + PAS_chr1-4_0017_OG_M1_M9_misf_G2 -> 2 D-Mannose + PAS_chr1-4_0017_OG_M1_M9_misf_G3  (endoplasmic reticulum)

2823. PAS chr1-4 0017 OG M1 M9 GPImisfoldII
   PAS_chr1-4_0017_OG_M1_M9_misf_G3 -> PAS_chr1-4_0017_OG_M1_M9_misf_G4  (endoplasmic reticulum)

2824. PAS chr1-4 0017 OG M1 M9 sec Ubc6p Ubc7p Hrd1p Hrd3p Der1p complex
   PAS_chr1-4_0017_OG_M1_M9_misf_G4 -> PAS_chr1-4_0017_OG_M1_M9_misf_G5  (endoplasmic reticulum)

2825. PAS chr1-4 0017 OG M1 M9 ERADM2 sec Ubc6p Ubc7p Doa10p complex
   PAS_chr1-4_0017_OG_M1_M9_misf_G4 -> PAS_chr1-4_0017_OG_M1_M9_misf_G5  (endoplasmic reticulum)

2826. PAS chr1-4 0017 OG M1 M9 cycle accumulation
   PAS_chr1-4_0017_OG_M1_M9_misf -> PAS_chr1-4_0017_OG_M1_M9_misf2  (endoplasmic reticulum)

2827. PAS chr1-4 0017 OG M1 M9 cycle accumulation sec acc kar2p complex
   150 ATP + 150 H2O + PAS_chr1-4_0017_OG_M1_M9_misf2 -> 150 ADP + 150 Phosphate + 150 H+ + PAS_chr1-4_0017_OG_M1_M9_misfolding_acc  (endoplasmic reticulum)

2828. PAS_chr1-4_0050_ERNG_NG_OSTC_complex ER N-glycosylation
   (Glc)3(GlcNAc)2(Man)9(PP-Dol)1 + PAS_chr1-4_0050 -> Dolichyl phosphate + PAS_chr1-4_0050_G3M9  (endoplasmic reticulum)

2829. PAS_chr1-4_0050_ERNG_FLI_NG_Cwh41p_complex ER Glycan trimming I
   H2O + PAS_chr1-4_0050_G3M9 -> D-Glucose + PAS_chr1-4_0050_G2M9  (endoplasmic reticulum)

2830. PAS_chr1-4_0050_ERNG_FLII_NG_Rot2p_complex ER Glycan trimming II
   H2O + PAS_chr1-4_0050_G2M9 -> D-Glucose + PAS_chr1-4_0050_G1M9  (endoplasmic reticulum)

2831. PAS_chr1-4_0050_ERNG_FLIII_NG_Rot2p_complex ER Glycan trimming III
   H2O + PAS_chr1-4_0050_G1M9 -> D-Glucose + PAS_chr1-4_0050_M9  (endoplasmic reticulum)

2832. PAS_chr1-4_0050_ERNG_FLIV_NG_Mns1p_complex ER demanosylation I
   H2O + PAS_chr1-4_0050_M9 -> D-Mannose + PAS_chr1-4_0050_M8  (endoplasmic reticulum)

2833. PAS_chr1-4_0050_M8_COPII_TransM_ERGL1B_sec_Sec12p_Sar1p_Sec23p_Sec24p_Bet1p_Bos1p_complex Pre budding complex forming for soluble proteins
   H2O + GTP + PAS_chr1-4_0050_M8 -> Phosphate + H+ + GDP + PAS_chr1-4_0050_M8_COP_coated  (endoplasmic reticulum)

2834. PAS_chr1-4_0050_M8_COPII_TransM_ERGL1B_sec_Sec12p_Sar1p_Shl23p_Lst1p_Bet1p_Bos1p_complex Pre budding complex forming for soluble proteins
   H2O + GTP + PAS_chr1-4_0050_M8 -> Phosphate + H+ + GDP + PAS_chr1-4_0050_M8_COP_coated  (endoplasmic reticulum)

2835. PAS chr1-4 0050 M9 ERAD misfold sec Kar2p complex
   11 ATP + 11 H2O + PAS_chr1-4_0050_M9 -> 11 ADP + 11 Phosphate + 11 H+ + PAS_chr1-4_0050_M9_misf  (endoplasmic reticulum)

2836. PAS chr1-4 0050 M9 ERAD2B
   PAS_chr1-4_0050_M9_misf -> PAS_chr1-4_0050_M9_misf_G1  (endoplasmic reticulum)

2837. PAS_chr1-4_0050_M9_ER demanosylation_s_ERAD3A_sec_Mns1p_complex
   H2O + PAS_chr1-4_0050_M9_misf_G1 -> D-Mannose + PAS_chr1-4_0050_M9_misf_G2  (endoplasmic reticulum)

2838. PAS_chr1-4_0050_M9_ERNG_FL_NG_Htm1p_Pdi1P complex ER demanosylation
   H2O + PAS_chr1-4_0050_M9_misf_G2 -> D-Mannose + PAS_chr1-4_0050_M9_misf_G3  (endoplasmic reticulum)

2839. PAS chr1-4 0050 M9 GPImisfoldII
   PAS_chr1-4_0050_M9_misf_G3 -> PAS_chr1-4_0050_M9_misf_G4  (endoplasmic reticulum)

2840. PAS chr1-4 0050 M9 sec Ubc6p Ubc7p Hrd1p Hrd3p Der1p complex
   PAS_chr1-4_0050_M9_misf_G4 -> PAS_chr1-4_0050_M9_misf_G5  (endoplasmic reticulum)

2841. PAS chr1-4 0050 M9 ERADM2 sec Ubc6p Ubc7p Doa10p complex
   PAS_chr1-4_0050_M9_misf_G4 -> PAS_chr1-4_0050_M9_misf_G5  (endoplasmic reticulum)

2842. PAS chr1-4 0050 M9 cycle accumulation
   PAS_chr1-4_0050_M9_misf -> PAS_chr1-4_0050_M9_misf2  (endoplasmic reticulum)

2843. PAS chr1-4 0050 M9 cycle accumulation sec acc kar2p complex
   110 ATP + 110 H2O + PAS_chr1-4_0050_M9_misf2 -> 110 ADP + 110 Phosphate + 110 H+ + PAS_chr1-4_0050_M9_misfolding_acc  (endoplasmic reticulum)

2844. PAS_chr1-4_0080_ERNG_NG_OSTC_complex ER N-glycosylation
   (Glc)3(GlcNAc)2(Man)9(PP-Dol)1 + PAS_chr1-4_0080 -> Dolichyl phosphate + PAS_chr1-4_0080_G3M9  (endoplasmic reticulum)

2845. PAS_chr1-4_0080_ERNG_FLI_NG_Cwh41p_complex ER Glycan trimming I
   H2O + PAS_chr1-4_0080_G3M9 -> D-Glucose + PAS_chr1-4_0080_G2M9  (endoplasmic reticulum)

2846. PAS_chr1-4_0080_ERNG_FLII_NG_Rot2p_complex ER Glycan trimming II
   H2O + PAS_chr1-4_0080_G2M9 -> D-Glucose + PAS_chr1-4_0080_G1M9  (endoplasmic reticulum)

2847. PAS_chr1-4_0080_ERNG_FLIII_NG_Rot2p_complex ER Glycan trimming III
   H2O + PAS_chr1-4_0080_G1M9 -> D-Glucose + PAS_chr1-4_0080_M9  (endoplasmic reticulum)

2848. PAS_chr1-4_0080_ERNG_FLIV_NG_Mns1p_complex ER demanosylation I
   H2O + PAS_chr1-4_0080_M9 -> D-Mannose + PAS_chr1-4_0080_M8  (endoplasmic reticulum)

2849. PAS_chr1-4_0080_M8_s_COPII_normal_ERGL1A_sec_Sec12p_Sar1p_Sec23p_Sec24p_Erv29p_Bet1p_Bos1p_complex Pre budding complex forming for soluble proteins
   H2O + GTP + PAS_chr1-4_0080_M8 -> Phosphate + H+ + GDP + PAS_chr1-4_0080_M8_COP_coated  (endoplasmic reticulum)

2850. PAS_chr1-4_0080_M8_s_COPII_normal_ERGL1A_sec_Sec12p_Sar1p_Shl23p_Lst1p_Erv29p_Bet1p_Bos1p_complex Pre budding complex forming for soluble proteins
   H2O + GTP + PAS_chr1-4_0080_M8 -> Phosphate + H+ + GDP + PAS_chr1-4_0080_M8_COP_coated  (endoplasmic reticulum)

2851. PAS chr1-4 0080 M9 ERAD misfold sec Kar2p complex
   16 ATP + 16 H2O + PAS_chr1-4_0080_M9 -> 16 ADP + 16 Phosphate + 16 H+ + PAS_chr1-4_0080_M9_misf  (endoplasmic reticulum)

2852. PAS chr1-4 0080 M9 ERAD2B
   PAS_chr1-4_0080_M9_misf -> PAS_chr1-4_0080_M9_misf_G1  (endoplasmic reticulum)

2853. PAS_chr1-4_0080_M9_ER demanosylation_s_ERAD3A_sec_Mns1p_complex
   H2O + PAS_chr1-4_0080_M9_misf_G1 -> D-Mannose + PAS_chr1-4_0080_M9_misf_G2  (endoplasmic reticulum)

2854. PAS_chr1-4_0080_M9_ERNG_FL_NG_Htm1p_Pdi1P complex ER demanosylation
   H2O + PAS_chr1-4_0080_M9_misf_G2 -> D-Mannose + PAS_chr1-4_0080_M9_misf_G3  (endoplasmic reticulum)

2855. PAS chr1-4 0080 M9 GPImisfoldII
   PAS_chr1-4_0080_M9_misf_G3 -> PAS_chr1-4_0080_M9_misf_G4  (endoplasmic reticulum)

2856. PAS_chr1-4_0080_M9_Survaliancecplx formation of misfoled protein_Yos9p_Hrd3p_Hrd1p_Usa1p_Der1p
   PAS_chr1-4_0080_M9_misf_G4 -> PAS_chr1-4_0080_M9_misf_G5  (endoplasmic reticulum)

2857. PAS chr1-4 0080 M9 cycle accumulation
   PAS_chr1-4_0080_M9_misf -> PAS_chr1-4_0080_M9_misf2  (endoplasmic reticulum)

2858. PAS chr1-4 0080 M9 cycle accumulation sec acc kar2p complex
   160 ATP + 160 H2O + PAS_chr1-4_0080_M9_misf2 -> 160 ADP + 160 Phosphate + 160 H+ + PAS_chr1-4_0080_M9_misfolding_acc  (endoplasmic reticulum)

2859. PAS_chr1-4_0090_OG_M1_ERNG_NG_OSTC_complex ER N-glycosylation
   (Glc)3(GlcNAc)2(Man)9(PP-Dol)1 + PAS_chr1-4_0090_OG_M1 -> Dolichyl phosphate + PAS_chr1-4_0090_OG_M1_G3M9  (endoplasmic reticulum)

2860. PAS_chr1-4_0090_OG_M1_ERNG_FLI_NG_Cwh41p_complex ER Glycan trimming I
   H2O + PAS_chr1-4_0090_OG_M1_G3M9 -> D-Glucose + PAS_chr1-4_0090_OG_M1_G2M9  (endoplasmic reticulum)

2861. PAS_chr1-4_0090_OG_M1_ERNG_FLII_NG_Rot2p_complex ER Glycan trimming II
   H2O + PAS_chr1-4_0090_OG_M1_G2M9 -> D-Glucose + PAS_chr1-4_0090_OG_M1_G1M9  (endoplasmic reticulum)

2862. PAS_chr1-4_0090_OG_M1_ERNG_FLIII_NG_Rot2p_complex ER Glycan trimming III
   H2O + PAS_chr1-4_0090_OG_M1_G1M9 -> D-Glucose + PAS_chr1-4_0090_OG_M1_M9  (endoplasmic reticulum)

2863. PAS_chr1-4_0090_OG_M1_ERNG_FLIV_NG_Mns1p_complex ER demanosylation I
   H2O + PAS_chr1-4_0090_OG_M1_M9 -> D-Mannose + PAS_chr1-4_0090_OG_M1_M8  (endoplasmic reticulum)

2864. PAS_chr1-4_0090_OG_M1_M8_COPII_TransM_ERGL1B_sec_Sec12p_Sar1p_Sec23p_Sec24p_Bet1p_Bos1p_complex Pre budding complex forming for soluble proteins
   H2O + GTP + PAS_chr1-4_0090_OG_M1_M8 -> Phosphate + H+ + GDP + PAS_chr1-4_0090_OG_M1_M8_COP_coated  (endoplasmic reticulum)

2865. PAS_chr1-4_0090_OG_M1_M8_COPII_TransM_ERGL1B_sec_Sec12p_Sar1p_Shl23p_Lst1p_Bet1p_Bos1p_complex Pre budding complex forming for soluble proteins
   H2O + GTP + PAS_chr1-4_0090_OG_M1_M8 -> Phosphate + H+ + GDP + PAS_chr1-4_0090_OG_M1_M8_COP_coated  (endoplasmic reticulum)

2866. PAS chr1-4 0090 OG M1 M9 ERAD misfold sec Kar2p complex
   16 ATP + 16 H2O + PAS_chr1-4_0090_OG_M1_M9 -> 16 ADP + 16 Phosphate + 16 H+ + PAS_chr1-4_0090_OG_M1_M9_misf  (endoplasmic reticulum)

2867. PAS chr1-4 0090 OG M1 M9 ERAD2B
   PAS_chr1-4_0090_OG_M1_M9_misf -> PAS_chr1-4_0090_OG_M1_M9_misf_G1  (endoplasmic reticulum)

2868. PAS_chr1-4_0090_OG_M1_M9_ER demanosylation_s_ERAD3A_sec_Mns1p_complex
   H2O + PAS_chr1-4_0090_OG_M1_M9_misf_G1 -> D-Mannose + PAS_chr1-4_0090_OG_M1_M9_misf_G2  (endoplasmic reticulum)

2869. PAS_chr1-4_0090_OG_M1_M9_ERNG_FL_NG_Htm1p_Pdi1P complex ER demanosylation
   H2O + PAS_chr1-4_0090_OG_M1_M9_misf_G2 -> D-Mannose + PAS_chr1-4_0090_OG_M1_M9_misf_G3  (endoplasmic reticulum)

2870. PAS chr1-4 0090 OG M1 M9 GPImisfoldII
   PAS_chr1-4_0090_OG_M1_M9_misf_G3 -> PAS_chr1-4_0090_OG_M1_M9_misf_G4  (endoplasmic reticulum)

2871. PAS_chr1-4_0090_OG_M1_M9_Survaliancecplx formation of misfoled protein_Yos9p_Hrd3p_Hrd1p_Usa1p_Der1p
   PAS_chr1-4_0090_OG_M1_M9_misf_G4 -> PAS_chr1-4_0090_OG_M1_M9_misf_G5  (endoplasmic reticulum)

2872. PAS chr1-4 0090 OG M1 M9 cycle accumulation
   PAS_chr1-4_0090_OG_M1_M9_misf -> PAS_chr1-4_0090_OG_M1_M9_misf2  (endoplasmic reticulum)

2873. PAS chr1-4 0090 OG M1 M9 cycle accumulation sec acc kar2p complex
   160 ATP + 160 H2O + PAS_chr1-4_0090_OG_M1_M9_misf2 -> 160 ADP + 160 Phosphate + 160 H+ + PAS_chr1-4_0090_OG_M1_M9_misfolding_acc  (endoplasmic reticulum)

2874. PAS_chr1-4_0093_ERNG_NG_OSTC_complex ER N-glycosylation
   3 (Glc)3(GlcNAc)2(Man)9(PP-Dol)1 + PAS_chr1-4_0093 -> 3 Dolichyl phosphate + PAS_chr1-4_0093_G3M9  (endoplasmic reticulum)

2875. PAS_chr1-4_0093_ERNG_FLI_NG_Cwh41p_complex ER Glycan trimming I
   3 H2O + PAS_chr1-4_0093_G3M9 -> 3 D-Glucose + PAS_chr1-4_0093_G2M9  (endoplasmic reticulum)

2876. PAS_chr1-4_0093_ERNG_FLII_NG_Rot2p_complex ER Glycan trimming II
   3 H2O + PAS_chr1-4_0093_G2M9 -> 3 D-Glucose + PAS_chr1-4_0093_G1M9  (endoplasmic reticulum)

2877. PAS_chr1-4_0093_ERNG_FLIII_NG_Rot2p_complex ER Glycan trimming III
   3 H2O + PAS_chr1-4_0093_G1M9 -> 3 D-Glucose + PAS_chr1-4_0093_M9  (endoplasmic reticulum)

2878. PAS_chr1-4_0093_ERNG_FLIV_NG_Mns1p_complex ER demanosylation I
   3 H2O + PAS_chr1-4_0093_M9 -> 3 D-Mannose + PAS_chr1-4_0093_M8  (endoplasmic reticulum)

2879. PAS_chr1-4_0093_M8_COPII_TransM_ERGL1B_sec_Sec12p_Sar1p_Sec23p_Sec24p_Bet1p_Bos1p_complex Pre budding complex forming for soluble proteins
   H2O + GTP + PAS_chr1-4_0093_M8 -> Phosphate + H+ + GDP + PAS_chr1-4_0093_M8_COP_coated  (endoplasmic reticulum)

2880. PAS_chr1-4_0093_M8_COPII_TransM_ERGL1B_sec_Sec12p_Sar1p_Shl23p_Lst1p_Bet1p_Bos1p_complex Pre budding complex forming for soluble proteins
   H2O + GTP + PAS_chr1-4_0093_M8 -> Phosphate + H+ + GDP + PAS_chr1-4_0093_M8_COP_coated  (endoplasmic reticulum)

2881. PAS chr1-4 0093 M9 ERAD misfold sec Kar2p complex
   22 ATP + 22 H2O + PAS_chr1-4_0093_M9 -> 22 ADP + 22 Phosphate + 22 H+ + PAS_chr1-4_0093_M9_misf  (endoplasmic reticulum)

2882. PAS chr1-4 0093 M9 ERAD2B
   PAS_chr1-4_0093_M9_misf -> PAS_chr1-4_0093_M9_misf_G1  (endoplasmic reticulum)

2883. PAS_chr1-4_0093_M9_ER demanosylation_s_ERAD3A_sec_Mns1p_complex
   3 H2O + PAS_chr1-4_0093_M9_misf_G1 -> 3 D-Mannose + PAS_chr1-4_0093_M9_misf_G2  (endoplasmic reticulum)

2884. PAS_chr1-4_0093_M9_ERNG_FL_NG_Htm1p_Pdi1P complex ER demanosylation
   3 H2O + PAS_chr1-4_0093_M9_misf_G2 -> 3 D-Mannose + PAS_chr1-4_0093_M9_misf_G3  (endoplasmic reticulum)

2885. PAS chr1-4 0093 M9 GPImisfoldII
   PAS_chr1-4_0093_M9_misf_G3 -> PAS_chr1-4_0093_M9_misf_G4  (endoplasmic reticulum)

2886. PAS chr1-4 0093 M9 sec Ubc6p Ubc7p Hrd1p Hrd3p Der1p complex
   PAS_chr1-4_0093_M9_misf_G4 -> PAS_chr1-4_0093_M9_misf_G5  (endoplasmic reticulum)

2887. PAS chr1-4 0093 M9 ERADM2 sec Ubc6p Ubc7p Doa10p complex
   PAS_chr1-4_0093_M9_misf_G4 -> PAS_chr1-4_0093_M9_misf_G5  (endoplasmic reticulum)

2888. PAS chr1-4 0093 M9 cycle accumulation
   PAS_chr1-4_0093_M9_misf -> PAS_chr1-4_0093_M9_misf2  (endoplasmic reticulum)

2889. PAS chr1-4 0093 M9 cycle accumulation sec acc kar2p complex
   220 ATP + 220 H2O + PAS_chr1-4_0093_M9_misf2 -> 220 ADP + 220 Phosphate + 220 H+ + PAS_chr1-4_0093_M9_misfolding_acc  (endoplasmic reticulum)

2890. PAS_chr1-4_0194_ERNG_NG_OSTC_complex ER N-glycosylation
   (Glc)3(GlcNAc)2(Man)9(PP-Dol)1 + PAS_chr1-4_0194 -> Dolichyl phosphate + PAS_chr1-4_0194_G3M9  (endoplasmic reticulum)

2891. PAS_chr1-4_0194_ERNG_FLI_NG_Cwh41p_complex ER Glycan trimming I
   H2O + PAS_chr1-4_0194_G3M9 -> D-Glucose + PAS_chr1-4_0194_G2M9  (endoplasmic reticulum)

2892. PAS_chr1-4_0194_ERNG_FLII_NG_Rot2p_complex ER Glycan trimming II
   H2O + PAS_chr1-4_0194_G2M9 -> D-Glucose + PAS_chr1-4_0194_G1M9  (endoplasmic reticulum)

2893. PAS_chr1-4_0194_ERNG_FLIII_NG_Rot2p_complex ER Glycan trimming III
   H2O + PAS_chr1-4_0194_G1M9 -> D-Glucose + PAS_chr1-4_0194_M9  (endoplasmic reticulum)

2894. PAS_chr1-4_0194_ERNG_FLIV_NG_Mns1p_complex ER demanosylation I
   H2O + PAS_chr1-4_0194_M9 -> D-Mannose + PAS_chr1-4_0194_M8  (endoplasmic reticulum)

2895. PAS_chr1-4_0194_M8_COPII_TransM_ERGL1B_sec_Sec12p_Sar1p_Sec23p_Sec24p_Bet1p_Bos1p_complex Pre budding complex forming for soluble proteins
   H2O + GTP + PAS_chr1-4_0194_M8 -> Phosphate + H+ + GDP + PAS_chr1-4_0194_M8_COP_coated  (endoplasmic reticulum)

2896. PAS_chr1-4_0194_M8_COPII_TransM_ERGL1B_sec_Sec12p_Sar1p_Shl23p_Lst1p_Bet1p_Bos1p_complex Pre budding complex forming for soluble proteins
   H2O + GTP + PAS_chr1-4_0194_M8 -> Phosphate + H+ + GDP + PAS_chr1-4_0194_M8_COP_coated  (endoplasmic reticulum)

2897. PAS chr1-4 0194 M9 ERAD misfold sec Kar2p complex
   14 ATP + 14 H2O + PAS_chr1-4_0194_M9 -> 14 ADP + 14 Phosphate + 14 H+ + PAS_chr1-4_0194_M9_misf  (endoplasmic reticulum)

2898. PAS chr1-4 0194 M9 ERAD2B
   PAS_chr1-4_0194_M9_misf -> PAS_chr1-4_0194_M9_misf_G1  (endoplasmic reticulum)

2899. PAS_chr1-4_0194_M9_ER demanosylation_s_ERAD3A_sec_Mns1p_complex
   H2O + PAS_chr1-4_0194_M9_misf_G1 -> D-Mannose + PAS_chr1-4_0194_M9_misf_G2  (endoplasmic reticulum)

2900. PAS_chr1-4_0194_M9_ERNG_FL_NG_Htm1p_Pdi1P complex ER demanosylation
   H2O + PAS_chr1-4_0194_M9_misf_G2 -> D-Mannose + PAS_chr1-4_0194_M9_misf_G3  (endoplasmic reticulum)

2901. PAS chr1-4 0194 M9 GPImisfoldII
   PAS_chr1-4_0194_M9_misf_G3 -> PAS_chr1-4_0194_M9_misf_G4  (endoplasmic reticulum)

2902. PAS_chr1-4_0194_M9_Survaliancecplx formation of misfoled protein_Yos9p_Hrd3p_Hrd1p_Usa1p_Der1p
   PAS_chr1-4_0194_M9_misf_G4 -> PAS_chr1-4_0194_M9_misf_G5  (endoplasmic reticulum)

2903. PAS chr1-4 0194 M9 cycle accumulation
   PAS_chr1-4_0194_M9_misf -> PAS_chr1-4_0194_M9_misf2  (endoplasmic reticulum)

2904. PAS chr1-4 0194 M9 cycle accumulation sec acc kar2p complex
   140 ATP + 140 H2O + PAS_chr1-4_0194_M9_misf2 -> 140 ADP + 140 Phosphate + 140 H+ + PAS_chr1-4_0194_M9_misfolding_acc  (endoplasmic reticulum)

2905. PAS_chr1-4_0233_ERNG_NG_OSTC_complex ER N-glycosylation
   2 (Glc)3(GlcNAc)2(Man)9(PP-Dol)1 + PAS_chr1-4_0233 -> 2 Dolichyl phosphate + PAS_chr1-4_0233_G3M9  (endoplasmic reticulum)

2906. PAS_chr1-4_0233_ERNG_FLI_NG_Cwh41p_complex ER Glycan trimming I
   2 H2O + PAS_chr1-4_0233_G3M9 -> 2 D-Glucose + PAS_chr1-4_0233_G2M9  (endoplasmic reticulum)

2907. PAS_chr1-4_0233_ERNG_FLII_NG_Rot2p_complex ER Glycan trimming II
   2 H2O + PAS_chr1-4_0233_G2M9 -> 2 D-Glucose + PAS_chr1-4_0233_G1M9  (endoplasmic reticulum)

2908. PAS_chr1-4_0233_ERNG_FLIII_NG_Rot2p_complex ER Glycan trimming III
   2 H2O + PAS_chr1-4_0233_G1M9 -> 2 D-Glucose + PAS_chr1-4_0233_M9  (endoplasmic reticulum)

2909. PAS_chr1-4_0233_ERNG_FLIV_NG_Mns1p_complex ER demanosylation I
   2 H2O + PAS_chr1-4_0233_M9 -> 2 D-Mannose + PAS_chr1-4_0233_M8  (endoplasmic reticulum)

2910. PAS_chr1-4_0233_M8_COPII_TransM_ERGL1B_sec_Sec12p_Sar1p_Sec23p_Sec24p_Bet1p_Bos1p_complex Pre budding complex forming for soluble proteins
   H2O + GTP + PAS_chr1-4_0233_M8 -> Phosphate + H+ + GDP + PAS_chr1-4_0233_M8_COP_coated  (endoplasmic reticulum)

2911. PAS_chr1-4_0233_M8_COPII_TransM_ERGL1B_sec_Sec12p_Sar1p_Shl23p_Lst1p_Bet1p_Bos1p_complex Pre budding complex forming for soluble proteins
   H2O + GTP + PAS_chr1-4_0233_M8 -> Phosphate + H+ + GDP + PAS_chr1-4_0233_M8_COP_coated  (endoplasmic reticulum)

2912. PAS chr1-4 0233 M9 ERAD misfold sec Kar2p complex
   28 ATP + 28 H2O + PAS_chr1-4_0233_M9 -> 28 ADP + 28 Phosphate + 28 H+ + PAS_chr1-4_0233_M9_misf  (endoplasmic reticulum)

2913. PAS chr1-4 0233 M9 ERAD2B
   PAS_chr1-4_0233_M9_misf -> PAS_chr1-4_0233_M9_misf_G1  (endoplasmic reticulum)

2914. PAS_chr1-4_0233_M9_ER demanosylation_s_ERAD3A_sec_Mns1p_complex
   2 H2O + PAS_chr1-4_0233_M9_misf_G1 -> 2 D-Mannose + PAS_chr1-4_0233_M9_misf_G2  (endoplasmic reticulum)

2915. PAS_chr1-4_0233_M9_ERNG_FL_NG_Htm1p_Pdi1P complex ER demanosylation
   2 H2O + PAS_chr1-4_0233_M9_misf_G2 -> 2 D-Mannose + PAS_chr1-4_0233_M9_misf_G3  (endoplasmic reticulum)

2916. PAS chr1-4 0233 M9 GPImisfoldII
   PAS_chr1-4_0233_M9_misf_G3 -> PAS_chr1-4_0233_M9_misf_G4  (endoplasmic reticulum)

2917. PAS chr1-4 0233 M9 sec Ubc6p Ubc7p Hrd1p Hrd3p Der1p complex
   PAS_chr1-4_0233_M9_misf_G4 -> PAS_chr1-4_0233_M9_misf_G5  (endoplasmic reticulum)

2918. PAS chr1-4 0233 M9 ERADM2 sec Ubc6p Ubc7p Doa10p complex
   PAS_chr1-4_0233_M9_misf_G4 -> PAS_chr1-4_0233_M9_misf_G5  (endoplasmic reticulum)

2919. PAS chr1-4 0233 M9 cycle accumulation
   PAS_chr1-4_0233_M9_misf -> PAS_chr1-4_0233_M9_misf2  (endoplasmic reticulum)

2920. PAS chr1-4 0233 M9 cycle accumulation sec acc kar2p complex
   280 ATP + 280 H2O + PAS_chr1-4_0233_M9_misf2 -> 280 ADP + 280 Phosphate + 280 H+ + PAS_chr1-4_0233_M9_misfolding_acc  (endoplasmic reticulum)

2921. PAS_chr1-4_0274_OG_M1_ERNG_NG_OSTC_complex ER N-glycosylation
   (Glc)3(GlcNAc)2(Man)9(PP-Dol)1 + PAS_chr1-4_0274_OG_M1 -> Dolichyl phosphate + PAS_chr1-4_0274_OG_M1_G3M9  (endoplasmic reticulum)

2922. PAS_chr1-4_0274_OG_M1_ERNG_FLI_NG_Cwh41p_complex ER Glycan trimming I
   H2O + PAS_chr1-4_0274_OG_M1_G3M9 -> D-Glucose + PAS_chr1-4_0274_OG_M1_G2M9  (endoplasmic reticulum)

2923. PAS_chr1-4_0274_OG_M1_ERNG_FLII_NG_Rot2p_complex ER Glycan trimming II
   H2O + PAS_chr1-4_0274_OG_M1_G2M9 -> D-Glucose + PAS_chr1-4_0274_OG_M1_G1M9  (endoplasmic reticulum)

2924. PAS_chr1-4_0274_OG_M1_ERNG_FLIII_NG_Rot2p_complex ER Glycan trimming III
   H2O + PAS_chr1-4_0274_OG_M1_G1M9 -> D-Glucose + PAS_chr1-4_0274_OG_M1_M9  (endoplasmic reticulum)

2925. PAS_chr1-4_0274_OG_M1_ERNG_FLIV_NG_Mns1p_complex ER demanosylation I
   H2O + PAS_chr1-4_0274_OG_M1_M9 -> D-Mannose + PAS_chr1-4_0274_OG_M1_M8  (endoplasmic reticulum)

2926. PAS_chr1-4_0274_OG_M1_M8_COPII_TransM_ERGL1B_sec_Sec12p_Sar1p_Sec23p_Sec24p_Bet1p_Bos1p_complex Pre budding complex forming for soluble proteins
   H2O + GTP + PAS_chr1-4_0274_OG_M1_M8 -> Phosphate + H+ + GDP + PAS_chr1-4_0274_OG_M1_M8_COP_coated  (endoplasmic reticulum)